Pentose phosphate pathway in an organism or community that the file does not name
Subsystem of bin7.mdl (vicru93/Community-scale-metabolic-modelling-in-AD), a genome-scale metabolic model of an organism or community that the file does not name. It holds 16 reactions and 58 genes.
The model file names no subsystems; reactions are grouped by the subsystem or pathway that their identifiers have in BiGG, VMH, KEGG or MetaCyc, so a group may be only a fragment of its pathway.

- GLCN -> H2O + 2-keto-3-deoxygluconate in the cytosol. D-gluconate hydro-lyase (2-dehydro-3-deoxy-D-gluconate-forming) (EC 4.2.1.140, 4.2.1.39), encoded by bin7.fa_assembly.RAST.CDS.1142 and bin7.fa_assembly.RAST.CDS.1142_mRNA.
- ATP + 2-keto-3-deoxygluconate -> ADP + H+ + 2-Keto-3-deoxy-6-phosphogluconate in the cytosol. ATP:2-dehydro-3-deoxy-D-gluconate 6-phosphotransferase (EC 2.7.1.45, 2.7.1.178), encoded by bin7.fa_assembly.RAST.CDS.635 and bin7.fa_assembly.RAST.CDS.635_mRNA and bin7.fa_assembly.RAST.CDS.371 and bin7.fa_assembly.RAST.CDS.371_mRNA.
- 2-Keto-3-deoxy-6-phosphogluconate -> Pyruvate + Glyceraldehyde3-phosphate in the cytosol. 2-dehydro-3-deoxy-D-gluconate-6-phosphate D-glyceraldehyde-3-phosphate-lyase (EC 4.1.2.-, 4.1.2.14), encoded by bin7.fa_assembly.RAST.CDS.636 and bin7.fa_assembly.RAST.CDS.372.
- 2-keto-3-deoxygluconate <-> Pyruvate + D-Glyceraldehyde in the cytosol. 2-dehydro-3-deoxy-D-gluconate D-glyceraldehyde-lyase (pyruvate-forming) (EC 4.1.2.-, 4.1.2.51), encoded by bin7.fa_assembly.RAST.CDS.636 and bin7.fa_assembly.RAST.CDS.372.
- deoxyribose-5-phosphate <-> Acetaldehyde + Glyceraldehyde3-phosphate in the cytosol. 2-deoxy-D-ribose-5-phosphate acetaldehyde-lyase (D-glyceraldehyde-3-phosphate-forming) (EC 4.1.2.4), encoded by bin7.fa_assembly.RAST.CDS.1629 and bin7.fa_assembly.RAST.CDS.1232 and bin7.fa_assembly.RAST.CDS.1232_mRNA and bin7.fa_assembly.RAST.CDS.1629_mRNA.
- Glyceraldehyde3-phosphate + Sedoheptulose7-phosphate <-> ribose-5-phosphate + D-Xylulose5-phosphate in the cytosol. Sedoheptulose-7-phosphate:D-glyceraldehyde-3-phosphate glycolaldehyde transferase (EC 2.2.1.1), encoded by (bin7.fa_assembly.RAST.CDS.290_mRNA and bin7.fa_assembly.RAST.CDS.290) or (bin7.fa_assembly.RAST.CDS.590 and bin7.fa_assembly.RAST.CDS.590_mRNA and bin7.fa_assembly.RAST.CDS.1704_mRNA and bin7.fa_assembly.RAST.CDS.1063_mRNA and bin7.fa_assembly.RAST.CDS.1063 and bin7.fa_assembly.RAST.CDS.994 and bin7.fa_assembly.RAST.CDS.1704 and bin7.fa_assembly.RAST.CDS.994_mRNA and bin7.fa_assembly.RAST.CDS.1657 and bin7.fa_assembly.RAST.CDS.1657_mRNA) or (bin7.fa_assembly.RAST.CDS.589 and bin7.fa_assembly.RAST.CDS.1064_mRNA and bin7.fa_assembly.RAST.CDS.1612_mRNA and bin7.fa_assembly.RAST.CDS.993 and bin7.fa_assembly.RAST.CDS.1705_mRNA and bin7.fa_assembly.RAST.CDS.1612 and bin7.fa_assembly.RAST.CDS.1064 and bin7.fa_assembly.RAST.CDS.993_mRNA and bin7.fa_assembly.RAST.CDS.589_mRNA and bin7.fa_assembly.RAST.CDS.1705).
- ribose-5-phosphate <-> D-Ribulose5-phosphate in the cytosol. D-ribose-5-phosphate aldose-ketose-isomerase (EC 5.3.1.6), encoded by bin7.fa_assembly.RAST.CDS.1630_mRNA and bin7.fa_assembly.RAST.CDS.1630.
- D-Ribulose5-phosphate <-> D-Xylulose5-phosphate in the cytosol. D-Ribulose-5-phosphate 3-epimerase (EC 5.1.3.1), encoded by bin7.fa_assembly.RAST.CDS.1104 and bin7.fa_assembly.RAST.CDS.591_mRNA and bin7.fa_assembly.RAST.CDS.1104_mRNA and bin7.fa_assembly.RAST.CDS.591.
- ATP + ribose-5-phosphate <-> AMP + H+ + PRPP in the cytosol. ATP:D-ribose-5-phosphate diphosphotransferase (EC 2.7.6.1), encoded by bin7.fa_assembly.RAST.CDS.441_mRNA and bin7.fa_assembly.RAST.CDS.441.
- Ribose 1-phosphate <-> ribose-5-phosphate in the cytosol. D-Ribose 1,5-phosphomutase (EC 5.4.2.2, 5.4.2.7), encoded by bin7.fa_assembly.RAST.CDS.805 and bin7.fa_assembly.RAST.CDS.805_mRNA.
- ATP + D-Ribose -> ADP + H+ + ribose-5-phosphate in the cytosol. ATP:D-ribose 5-phosphotransferase (EC 2.7.1.15), encoded by bin7.fa_assembly.RAST.CDS.678 and bin7.fa_assembly.RAST.CDS.1406 and bin7.fa_assembly.RAST.CDS.1806 and bin7.fa_assembly.RAST.CDS.1672 and bin7.fa_assembly.RAST.CDS.678_mRNA and bin7.fa_assembly.RAST.CDS.1406_mRNA and bin7.fa_assembly.RAST.CDS.1672_mRNA and bin7.fa_assembly.RAST.CDS.1806_mRNA.
- H2O + 6-phospho-D-glucono-1-5-lactone -> H+ + 6-Phospho-D-gluconate in the cytosol. 6-Phospho-D-glucono-1,5-lactone lactonohydrolase (EC 3.1.1.31), encoded by bin7.fa_assembly.RAST.CDS.40_mRNA and bin7.fa_assembly.RAST.CDS.40.
- NADP + 6-Phospho-D-gluconate -> NADPH + CO2 + D-Ribulose5-phosphate in the cytosol. 6-Phospho-D-gluconate:NADP+ 2-oxidoreductase (decarboxylating) (EC 1.1.1.44, 1.1.1.351), encoded by bin7.fa_assembly.RAST.CDS.1835_mRNA and bin7.fa_assembly.RAST.CDS.1835.
- deoxyribose-1-phosphate <-> deoxyribose-5-phosphate in the cytosol. 2-Deoxy-D-ribose 1-phosphate 1,5-phosphomutase (EC 5.4.2.7), encoded by bin7.fa_assembly.RAST.CDS.805 and bin7.fa_assembly.RAST.CDS.805_mRNA.
- ADP + H+ + deoxyribose-5-phosphate <-> ATP + Thyminose in the cytosol. Deoxyribokinase (EC 2.7.1.15), encoded by bin7.fa_assembly.RAST.CDS.678 and bin7.fa_assembly.RAST.CDS.1406 and bin7.fa_assembly.RAST.CDS.1806 and bin7.fa_assembly.RAST.CDS.1672 and bin7.fa_assembly.RAST.CDS.678_mRNA and bin7.fa_assembly.RAST.CDS.1406_mRNA and bin7.fa_assembly.RAST.CDS.1672_mRNA and bin7.fa_assembly.RAST.CDS.1806_mRNA.
- ATP + GLCN -> ADP + H+ + 6-Phospho-D-gluconate in the cytosol. ATP:D-Gluconate 6-phosphotransferase (EC 2.7.1.12), encoded by bin7.fa_assembly.RAST.CDS.281 and bin7.fa_assembly.RAST.CDS.281_mRNA.

Genes: bin7.fa_assembly.RAST.CDS.1142, bin7.fa_assembly.RAST.CDS.1142_mRNA, bin7.fa_assembly.RAST.CDS.636, bin7.fa_assembly.RAST.CDS.372, bin7.fa_assembly.RAST.CDS.1630_mRNA, bin7.fa_assembly.RAST.CDS.1630, bin7.fa_assembly.RAST.CDS.678, bin7.fa_assembly.RAST.CDS.1406, bin7.fa_assembly.RAST.CDS.1806, bin7.fa_assembly.RAST.CDS.1672, bin7.fa_assembly.RAST.CDS.678_mRNA, bin7.fa_assembly.RAST.CDS.1406_mRNA, bin7.fa_assembly.RAST.CDS.1672_mRNA, bin7.fa_assembly.RAST.CDS.1806_mRNA, bin7.fa_assembly.RAST.CDS.635, bin7.fa_assembly.RAST.CDS.635_mRNA, bin7.fa_assembly.RAST.CDS.371, bin7.fa_assembly.RAST.CDS.371_mRNA, bin7.fa_assembly.RAST.CDS.1104, bin7.fa_assembly.RAST.CDS.591_mRNA, bin7.fa_assembly.RAST.CDS.1104_mRNA, bin7.fa_assembly.RAST.CDS.591, bin7.fa_assembly.RAST.CDS.40_mRNA, bin7.fa_assembly.RAST.CDS.40, bin7.fa_assembly.RAST.CDS.805, bin7.fa_assembly.RAST.CDS.805_mRNA, bin7.fa_assembly.RAST.CDS.1629, bin7.fa_assembly.RAST.CDS.1232, bin7.fa_assembly.RAST.CDS.1232_mRNA, bin7.fa_assembly.RAST.CDS.1629_mRNA, bin7.fa_assembly.RAST.CDS.441_mRNA, bin7.fa_assembly.RAST.CDS.441, bin7.fa_assembly.RAST.CDS.1835_mRNA, bin7.fa_assembly.RAST.CDS.1835, bin7.fa_assembly.RAST.CDS.290_mRNA, bin7.fa_assembly.RAST.CDS.290, bin7.fa_assembly.RAST.CDS.590, bin7.fa_assembly.RAST.CDS.590_mRNA, bin7.fa_assembly.RAST.CDS.1704_mRNA, bin7.fa_assembly.RAST.CDS.1063_mRNA, bin7.fa_assembly.RAST.CDS.1063, bin7.fa_assembly.RAST.CDS.994, bin7.fa_assembly.RAST.CDS.1704, bin7.fa_assembly.RAST.CDS.994_mRNA, bin7.fa_assembly.RAST.CDS.1657, bin7.fa_assembly.RAST.CDS.1657_mRNA, bin7.fa_assembly.RAST.CDS.589, bin7.fa_assembly.RAST.CDS.1064_mRNA, bin7.fa_assembly.RAST.CDS.1612_mRNA, bin7.fa_assembly.RAST.CDS.993, bin7.fa_assembly.RAST.CDS.1705_mRNA, bin7.fa_assembly.RAST.CDS.1612, bin7.fa_assembly.RAST.CDS.1064, bin7.fa_assembly.RAST.CDS.993_mRNA, bin7.fa_assembly.RAST.CDS.589_mRNA, bin7.fa_assembly.RAST.CDS.1705, bin7.fa_assembly.RAST.CDS.281, bin7.fa_assembly.RAST.CDS.281_mRNA